Path2Models BMID000000141174: Aminoacyl-tRNA biosynthesis
Organism: Neorickettsia sennetsu (strain Miyayama)
22 reactions and 24 genes.
The model assigns no subsystems; reactions are grouped by the KEGG pathway of their KEGG reaction, so a group may be only a fragment of its pathway. Arrows are two-way because the pipeline did not curate directions.

- (6S)-5,6,7,8-tetrahydrofolate + N-formylmethionyl-tRNA(fMet) ⇌ 10-formyltetrahydrofolate(2-) + Met-tRNA(Met) in the intracellular. 10-Formyltetrahydrofolate:L-methionyl-tRNA N-formyltransferase (EC 2.1.2.9), encoded by NSE_0094.
- H(+) + diphosphate(3-) + AMP + Met-tRNA(Met) ⇌ ATP + L-methionine zwitterion + tRNA(Met) in the intracellular. L-Methionine:tRNAMet ligase (AMP-forming) (EC 6.1.1.10), encoded by NSE_0893.
- H(+) + ATP + L-cysteine zwitterion + tRNA(Cys) ⇌ diphosphate(3-) + AMP + L-cysteinyl-tRNA(Cys) in the intracellular. L-Cysteine:tRNA(Cys) ligase (AMP-forming) (EC 6.1.1.16), encoded by NSE_0333.
- ATP + L-glutamate + tRNA(Glu) ⇌ diphosphate(3-) + AMP + L-glutamyl-tRNA(Glu) in the intracellular. L-glutamate:tRNA(Glu) ligase (AMP-forming) (EC 6.1.1.17, 6.1.1.24), encoded by NSE_0518 or NSE_0737.
- H2O + ATP + L-glutamine zwitterion + L-glutamyl-tRNA(Glu) ⇌ 2 H(+) + ADP + L-glutamate + Gln-tRNA(Gln) + phosphate in the intracellular. Glu-tRNA(Gln):L-glutamine amido-ligase(ADP-forming) (EC 6.3.5.7), encoded by NSE_0084 or NSE_0256.
- H2O + ATP + L-glutamine zwitterion + L-aspartyl-tRNA(Asn) ⇌ 2 H(+) + ADP + L-glutamate + Asn-tRNA(Asn) + phosphate in the intracellular. Asp-tRNA(Asn):L-glutamine amido-ligase (ADP-forming) (EC 6.3.5.6), encoded by NSE_0084 or NSE_0256.
- H(+) + diphosphate(3-) + AMP + L-isoleucyl-tRNA(Ile) ⇌ L-isoleucine zwitterion + ATP + tRNA(Ile) in the intracellular. L-Isoleucine:tRNA(Ile) ligase (AMP-forming) (EC 6.1.1.5), encoded by NSE_0537.
- H(+) + diphosphate(3-) + AMP + L-histidyl-tRNA(His) ⇌ L-histidine zwitterion + ATP + tRNA(His) in the intracellular. L-Histidine:tRNA(His) ligase (AMP-forming) (EC 6.1.1.21), encoded by NSE_0781.
- H(+) + diphosphate(3-) + AMP + L-phenylalanyl-tRNA(Phe) ⇌ ATP + tRNA(Phe) + L-phenylalanine in the intracellular. L-Phenylalanine:tRNA(Ala) ligase (AMP-forming) (EC 6.1.1.20), encoded by NSE_0216 or NSE_0426.
- 2 H(+) + diphosphate(3-) + AMP + Arg-tRNA(Arg) ⇌ ATP + L-argininium(1+) + tRNA(Arg) in the intracellular. L-Arginine:tRNA(Arg) ligase (AMP-forming) (EC 6.1.1.19), encoded by NSE_0049.
- H(+) + diphosphate(3-) + AMP + glycyl-tRNA(Gly) ⇌ glycine + ATP + tRNA(Gly) in the intracellular. glycine:tRNA(Gly) ligase (AMP-forming) (EC 6.1.1.14), encoded by NSE_0756 or NSE_0757.
- ATP + L-aspartate(1-) + tRNA(Asp) ⇌ diphosphate(3-) + AMP + L-aspartyl-tRNA(Asn) in the intracellular. L-Aspartate:tRNA(Asp) ligase (AMP-forming) (EC 6.1.1.12, 6.1.1.23), encoded by NSE_0477.
- H(+) + diphosphate(3-) + AMP + L-seryl-tRNA(Ser) ⇌ ATP + L-serine + tRNA(Ser) in the intracellular. L-Serine:tRNA(Ser) ligase (AMP-forming) (EC 6.1.1.11), encoded by NSE_0569.
- H(+) + ATP + L-serine + tRNA(Sec) ⇌ diphosphate(3-) + AMP + L-seryl-tRNA(Sec) in the intracellular. L-serine:tRNASec ligase (AMP-forming) (EC 6.1.1.11), encoded by NSE_0569.
- H(+) + diphosphate(3-) + AMP + L-valyl-tRNA(Val) ⇌ L-valine zwitterion + ATP + tRNA(Val) in the intracellular. L-Valine:tRNAVal ligase (AMP-forming) (EC 6.1.1.9), encoded by NSE_0603.
- H(+) + diphosphate(3-) + AMP + Ala-tRNA(Ala) ⇌ ATP + L-alanine zwitterion + tRNA(Ala) in the intracellular. L-Alanine:tRNA(Ala) ligase (AMP-forming) (EC 6.1.1.7), encoded by NSE_0156.
- H(+) + ATP + L-lysinium(1+) + MNXM95609 ⇌ diphosphate(3-) + AMP + L-lysyl-tRNA(Lys) in the intracellular. L-Lysine:tRNALys ligase (AMP-forming) (EC 6.1.1.6), encoded by NSE_0773.
- H(+) + diphosphate(3-) + AMP + Leu-tRNA(Leu) ⇌ L-leucine zwitterion + ATP + tRNA(Leu) in the intracellular. L-Leucine:tRNA(Leu) ligase (AMP-forming) (EC 6.1.1.4), encoded by NSE_0506.
- H(+) + diphosphate(3-) + AMP + L-threonyl-tRNA(Thr) ⇌ L-threonine zwitterion + ATP + tRNA(Thr) in the intracellular. L-Threonine:tRNA(Thr) ligase (AMP-forming) (EC 6.1.1.3), encoded by NSE_0294.
- H(+) + diphosphate(3-) + AMP + L-tryptophyl-tRNA(Trp) ⇌ ATP + tRNA(Trp) + L-tryptophan zwitterion in the intracellular. L-Tryptophan -tRNA(Trp) ligase (AMP-forming) (EC 6.1.1.2), encoded by NSE_0213.
- H(+) + diphosphate(3-) + AMP + L-tyrosyl-tRNA(Tyr) ⇌ ATP + L-tyrosine zwitterion + tRNA(Tyr) in the intracellular. L-Tyrosine:tRNA(Tyr) ligase (AMP-forming) (EC 6.1.1.1), encoded by NSE_0345.
- H(+) + diphosphate(3-) + AMP + L-prolyl-tRNA(Pro) ⇌ L-proline + ATP + tRNA(Pro) in the intracellular. L-proline:tRNA(Pro) ligase (AMP-forming) (EC 6.1.1.15), encoded by NSE_0367.